Other glycan degradation - Enterobacter sp. ODB01
KEGG pathway end00511
Organism: Enterobacter sp. ODB01 (Prokaryotes > Bacteria > Enterobacteria > Enterobacter)
Genes are placed on KEGG's reference pathway by orthology. The organism may not use every step.
Class: Metabolism > Glycan biosynthesis and metabolism

Genes
  lacZ (A4308_09065): beta-D-galactosidase [K01190; EC 3.2.1.23]
  A4308_00340: beta-N-acetylhexosaminidase [K12373; EC 3.2.1.52]
  A4308_20920: N(4)-(beta-N-acetylglucosaminyl)-L-asparaginase [K01444; EC 3.5.1.26]
